Transport reactions in Homo sapiens (part 19 of 21)
Subsystem of blankName (saracardoso/Metabolic_Models), a genome-scale metabolic model of Homo sapiens. It holds 4034 reactions and 586 genes.

3592. MAR05040
   deoxycytidine [extracellular] + Na+ [extracellular] => deoxycytidine [cytosol] + Na+ [cytosol]
   Genes: SLC28A1
   Evidence: PMID 12856181, 10772724 Closed in the default model.

3593. MAR06368
   deoxycytidine [cytosol] => deoxycytidine [extracellular]
   Genes: SLC29A1 or SLC29A2
   Evidence: PMID 12838422, 12006583, 14747464, 16595656, 17187757, 17279066, 7479738 Closed in the default model.

3594. MAR06364
   deoxycytidine [extracellular] + 2 Na+ [extracellular] => deoxycytidine [cytosol] + 2 Na+ [cytosol]
   Genes: SLC28A3
   Evidence: PMID 12856181

3595. MAR08475
   deoxycytidine [cytosol] <=> deoxycytidine [mitochondria]
   Genes: SLC29A1 or SLC29A2
   Evidence: PMID 12838422, 12006583, 14747464, 16595656, 17187757, 17279066, 7479738

3596. MAR08476
   deoxycytidine [cytosol] <=> deoxycytidine [nucleus]
   Genes: SLC29A1 or SLC29A2
   Evidence: PMID 12838422, 12006583, 14747464, 16595656, 17187757, 17279066, 7479738

3597. MAR05041
   deoxyguanosine [extracellular] + Na+ [extracellular] => deoxyguanosine [cytosol] + Na+ [cytosol]
   Genes: SLC28A2
   Evidence: PMID 12856181, 10772724 Closed in the default model.

3598. MAR06366
   deoxyguanosine [cytosol] => deoxyguanosine [extracellular]
   Genes: SLC29A1 or SLC29A2
   Evidence: PMID 12838422, 12006583, 14747464, 16595656, 17187757, 17279066, 7479738 Closed in the default model.

3599. MAR06359
   deoxyguanosine [extracellular] + 2 Na+ [extracellular] => deoxyguanosine [cytosol] + 2 Na+ [cytosol]
   Genes: SLC28A3
   Evidence: PMID 12856181

3600. MAR04997
   deoxyguanosine [cytosol] => deoxyguanosine [mitochondria]
   Genes: SLC29A1 or SLC29A2
   Evidence: PMID 12006583, 16595656, 17187757, 3566277

3601. MAR05444
   ATP [cytosol] + H2O [cytosol] + S-glutathionyl-2-4-dinitrobenzene [cytosol] => ADP [cytosol] + H+ [cytosol] + Pi [cytosol] + S-glutathionyl-2-4-dinitrobenzene [extracellular]
   Genes: ABCC5

3602. MAR05445
   ATP [cytosol] + H2O [cytosol] + S-glutathionyl-ethacrynic acid [cytosol] => ADP [cytosol] + H+ [cytosol] + Pi [cytosol] + S-glutathionyl-ethacrynic acid [extracellular]
   Genes: ABCC5

3603. MAR05987
   Fe2+ [extracellular] + H+ [extracellular] => Fe2+ [cytosol] + H+ [cytosol]
   Genes: SLC11A1 or SLC11A2 or SLC40A1
   Evidence: PMID 14530970

3604. MAR09197
   Fe2+ [cytosol] => Fe2+ [extracellular]
   Genes: SLC40A1 Closed in the default model.

3605. MAR05420
   Fe2+ [cytosol] => Fe2+ [mitochondria]
   Genes: SLC25A37 or SLC25A28

3606. Transport of Iron (Fe2+), Mitochondrial (MAR01046)
   Fe2+ [cytosol] + H+ [inner mitochondria] => Fe2+ [mitochondria] + H+ [mitochondria]
   Evidence: PMID 10383398, 12755454 Closed in the default model.

3607. MAR05989
   H+ [extracellular] + zinc [extracellular] => H+ [cytosol] + zinc [cytosol]
   Genes: SLC7A6 or SLC39A14 or SLC11A2 or SLC39A8 or SLC39A5 or SLC39A6 or SLC39A3 or SLC39A1 or SLC39A4 or SLC39A2 or SLC39A10
   Evidence: PMID 14530970

3608. MAR06370
   zinc [cytosol] => zinc [extracellular]
   Genes: SLC30A1
   Evidence: PMID 12748859

3609. MAR06059
   H+ [extracellular] + thiamin [extracellular] => H+ [cytosol] + thiamin [cytosol]
   Genes: SLC19A2 or SLC19A3
   Evidence: PMID 14770311 Closed in the default model.

3610. Transport of Thiamine (MAR07592)
   ATP [cytosol] + H2O [cytosol] + thiamin [cytosol] => ADP [cytosol] + H+ [cytosol] + Pi [cytosol] + thiamin [extracellular]
   Evidence: PMID 10964259, 8254515 Closed in the default model.

3611. Thiamine Transprot (Passive - Red Blood Cell) (MAR11320)
   thiamin [extracellular] <=> thiamin [cytosol]
   Evidence: PMID 21749716

3612. Thiamine Transport in via Proton Antiport (MAR11433)
   H+ [cytosol] + thiamin [extracellular] => H+ [extracellular] + thiamin [cytosol]
   Genes: SLC19A2 or SLC19A3 Closed in the default model.

3613. MAR06109
   bilirubin [extracellular] + HCO3- [cytosol] + S-glutathionyl-2-4-dinitrobenzene [cytosol] => bilirubin [cytosol] + HCO3- [extracellular] + S-glutathionyl-2-4-dinitrobenzene [extracellular]
   Genes: SLCO1A2 and SLCO1B3
   Evidence: PMID 14579113, 11076396 Closed in the default model.

3614. MAR06110
   bilirubin [extracellular] + HCO3- [cytosol] + S-glutathionyl-ethacrynic acid [cytosol] => bilirubin [cytosol] + HCO3- [extracellular] + S-glutathionyl-ethacrynic acid [extracellular]
   Genes: SLCO1A2 and SLCO1B3
   Evidence: PMID 14579113, 11076396 Closed in the default model.

3615. MAR06185
   HCO3- [cytosol] + prostaglandin D2 [extracellular] + S-glutathionyl-2-4-dinitrobenzene [cytosol] => HCO3- [extracellular] + prostaglandin D2 [cytosol] + S-glutathionyl-2-4-dinitrobenzene [extracellular]
   Genes: SLCO1B1
   Evidence: PMID 14579113, 11076396 Closed in the default model.

3616. MAR06186
   HCO3- [cytosol] + prostaglandin D2 [extracellular] + S-glutathionyl-ethacrynic acid [cytosol] => HCO3- [extracellular] + prostaglandin D2 [cytosol] + S-glutathionyl-ethacrynic acid [extracellular]
   Genes: SLCO1B1
   Evidence: PMID 14579113, 11076396 Closed in the default model.

3617. MAR06200
   HCO3- [cytosol] + prostaglandin F2alpha [extracellular] + S-glutathionyl-2-4-dinitrobenzene [cytosol] => HCO3- [extracellular] + prostaglandin F2alpha [cytosol] + S-glutathionyl-2-4-dinitrobenzene [extracellular]
   Genes: SLCO1B1
   Evidence: PMID 14579113, 11076396 Closed in the default model.

3618. MAR06201
   HCO3- [cytosol] + prostaglandin F2alpha [extracellular] + S-glutathionyl-ethacrynic acid [cytosol] => HCO3- [extracellular] + prostaglandin F2alpha [cytosol] + S-glutathionyl-ethacrynic acid [extracellular]
   Genes: SLCO1B1
   Evidence: PMID 14579113, 11076396 Closed in the default model.

3619. MAR06354
   deoxyinosine [extracellular] + Na+ [extracellular] => deoxyinosine [cytosol] + Na+ [cytosol]
   Genes: SLC28A2 or SLC28A3
   Evidence: PMID 12856181, 10772724 Closed in the default model.

3620. MAR06369
   deoxyinosine [cytosol] => deoxyinosine [extracellular]
   Genes: SLC29A1 or SLC29A2
   Evidence: PMID 12838422, 12006583, 14747464, 16595656, 17187757, 17279066, 7479738 Closed in the default model.

3621. MAR06365
   deoxyinosine [extracellular] + 2 Na+ [extracellular] => deoxyinosine [cytosol] + 2 Na+ [cytosol]
   Genes: SLC28A3
   Evidence: PMID 12856181

3622. MAR06991
   nitrite [cytosol] <=> nitrite [extracellular]

3623. Nitrite Dioxide Transport, Assumed Diffusion (MAR12088)
   H+ [extracellular] + nitrite [extracellular] => H+ [cytosol] + nitrite [cytosol] Closed in the default model.

3624. MAR07629, EC 3.6.3.8
   ATP [cytosol] + 2 Ca2+ [cytosol] + H2O [cytosol] => ADP [cytosol] + 2 Ca2+ [extracellular] + H+ [cytosol] + Pi [cytosol]
   Genes: ATP2C1 or ATP2B4 or ATP2C2 or ATP2B3 or ATP2B1 or ATP2A3 or ATP2B2 or ATP2A2 or ATP2A1 Closed in the default model.

3625. Na+/Ca2+-NH4+ Antiport (MAR01529)
   Ca2+ [extracellular] + 4 Na+ [cytosol] + NH4+ [extracellular] => Ca2+ [cytosol] + 4 Na+ [extracellular] + NH4+ [cytosol]
   Genes: SLC24A1 or SLC24A2
   Evidence: PMID 10484410, 10662833, 11294880, 12379639, 14770312, 9478004 Closed in the default model.

3626. MAR07630
   Ca2+ [cytosol] + 3 Na+ [extracellular] => Ca2+ [extracellular] + 3 Na+ [cytosol]
   Genes: SLC8A3 or SLC8A2 or SLC8A1 Closed in the default model.

3627. Calcium (Ca+2) Transport via Diffusion (Extracellular to Cytosol) (MAR11311)
   Ca2+ [extracellular] <=> Ca2+ [cytosol]
   Evidence: PMID 21749716

3628. MAR07631
   Ca2+ [cytosol] + K+ [cytosol] + 4 Na+ [extracellular] => Ca2+ [extracellular] + K+ [extracellular] + 4 Na+ [cytosol]
   Genes: SLC24A1 or SLC24A4 or SLC24A2 or SLC24A3 or SLC24A5 Closed in the default model.

3629. MAR07632
   Ca2+ [cytosol] + 4 Na+ [extracellular] + NH3 [cytosol] => Ca2+ [extracellular] + 4 Na+ [cytosol] + NH3 [extracellular]
   Genes: SLC24A1 or SLC24A2 Closed in the default model.

3630. Ca ATPase (MAR00119), EC 3.6.3.6
   ATP [cytosol] + Ca2+ [cytosol] + H2O [cytosol] => ADP [cytosol] + Ca2+ [extracellular] + H+ [extracellular] + Pi [cytosol]
   Genes: ATP2B4 or ATP2B3 or ATP2B1 or ATP2B2
   Evidence: PMID 7876199, 8396145

3631. Transport of Homocarnosine (MAR10371)
   Ca2+ [cytosol] + H+ [extracellular] + homocarnosine [cytosol] => Ca2+ [extracellular] + H+ [cytosol] + homocarnosine [extracellular]
   Evidence: PMID 24514908 Closed in the default model.

3632. MAR07639
   D-aspartate [extracellular] + H+ [extracellular] + K+ [cytosol] + 3 Na+ [extracellular] => D-aspartate [cytosol] + H+ [cytosol] + K+ [extracellular] + 3 Na+ [cytosol]
   Genes: SLC1A3 or SLC1A6 or SLC1A1 or SLC1A2 or SLC1A7 Closed in the default model.

3633. MAR07640
   D-aspartate [cytosol] <=> D-aspartate [peroxisome]

3634. D-Aspartate Transport, Extracellular (MAR07809)
   D-aspartate [cytosol] <=> D-aspartate [extracellular]

3635. MAR07650
   ATP [cytosol] + estradiol-17beta 3-glucuronide [cytosol] + H2O [cytosol] => ADP [cytosol] + estradiol-17beta 3-glucuronide [extracellular] + H+ [cytosol] + Pi [cytosol]
   Genes: ABCC4

3636. MAR07651
   estradiol-17beta 3-glucuronide [extracellular] + HCO3- [cytosol] => estradiol-17beta 3-glucuronide [cytosol] + HCO3- [extracellular]
   Genes: SLCO1A2 or SLCO4A1 or SLCO1B3 or SLCO1B1 or SLCO1C1

3637. MAR07649
   estradiol-17beta 3-glucuronide [cytosol] <=> estradiol-17beta 3-glucuronide [endoplasmic reticulum]
   Genes: SLCO1A2 or SLCO4A1 or SLCO1B3 or SLCO1B1 or SLCO1C1

3638. 17Beta-Estradiol 3-Glucosiduronic Acid Transport by ABCa8 (MAR09879)
   ATP [cytosol] + estradiol-17beta 3-glucuronide [extracellular] + H2O [cytosol] => ADP [cytosol] + estradiol-17beta 3-glucuronide [cytosol] + H+ [cytosol] + Pi [cytosol]
   Genes: ABCA8 Closed in the default model.

3639. MAR07666
   biotin [extracellular] + H+ [extracellular] => biotin [cytosol] + H+ [cytosol]
   Genes: SLC16A1

3640. MAR07665
   biotin [cytosol] <=> biotin [nucleus]

3641. Release of Biotin Across the Basolatral Membrane (MAR06870)
   biotin [cytosol] => biotin [extracellular]
   Evidence: PMID 1953660, 21749321

3642. MAR07667
   ATP [cytosol] + biotin [extracellular] + H2O [cytosol] + 2 Na+ [extracellular] => ADP [cytosol] + biotin [cytosol] + H+ [cytosol] + 2 Na+ [cytosol] + Pi [cytosol]
   Genes: SLC5A6

3643. MAR09609
   biotin [extracellular] + 2 Na+ [extracellular] => biotin [cytosol] + 2 Na+ [cytosol]
   Genes: SLC5A6

3644. Biotin Transport via Sodium Symport (MAR00094)
   ATP [cytosol] + biotin [extracellular] + H2O [cytosol] + Na+ [extracellular] => ADP [cytosol] + biotin [cytosol] + H+ [cytosol] + Na+ [cytosol] + Pi [cytosol]
   Genes: SLC5A6
   Evidence: PMID 10329687, 10334869, 12646417, 15561972, 9516450

3645. Biotin Uptake (Antiport) (MAR00095)
   biotin [extracellular] + H+ [cytosol] => biotin [cytosol] + H+ [extracellular]
   Genes: SLC19A3
   Evidence: PMID 14770311, 15623830 Closed in the default model.

3646. MAR08015
   vitamin D3 [cytosol] => vitamin D3 [extracellular]

3647. MAR08076
   2 HCO3- [cytosol] + Na+ [cytosol] => 2 HCO3- [extracellular] + Na+ [extracellular]
   Genes: SLC4A7 or SLC4A4 or SLC4A9 or SLC4A5 Closed in the default model.

3648. MAR08077
   3 HCO3- [cytosol] + Na+ [cytosol] => 3 HCO3- [extracellular] + Na+ [extracellular]
   Genes: SLC4A7 or SLC4A4 or SLC4A9 or SLC4A5 Closed in the default model.

3649. MAR08364
   acetone [extracellular] + H+ [extracellular] => acetone [cytosol] + H+ [cytosol]
   Genes: SLC16A7 or SLC16A3 or SLC16A1

3650. MAR08365
   acetone [cytosol] + H+ [inner mitochondria] => acetone [mitochondria] + H+ [mitochondria]
   Genes: SLC16A1

3651. Free Diffusion (MAR02222)
   acetone [mitochondria] => acetone [extracellular]
   Evidence: PMID 4358819

3652. MAR08635
   bilirubin [extracellular] + HCO3- [cytosol] => bilirubin [cytosol] + HCO3- [extracellular]
   Genes: SLCO1B1 Closed in the default model.

3653. MAR08922
   2 ATP [cytosol] + 2 H2O [cytosol] + 3 L-metanephrine [cytosol] => 2 ADP [cytosol] + 2 H+ [cytosol] + 3 L-metanephrine [extracellular] + 2 Pi [cytosol]

3654. Transport of Metanephrine (MAR10480)
   L-metanephrine [extracellular] => L-metanephrine [cytosol]
   Evidence: PMID 24870542 Closed in the default model.

3655. Metanephrine Secretion via Secretory Vesicle (ATP Driven) (MAR01518), EC 1.1.1.37
   ATP [cytosol] + H2O [cytosol] + L-metanephrine [cytosol] => ADP [cytosol] + H+ [cytosol] + L-metanephrine [extracellular] + Pi [cytosol] Closed in the default model.

3656. MAR08923
   ATP [cytosol] + H2O [cytosol] + phylloquinone [extracellular] => ADP [cytosol] + H+ [cytosol] + phylloquinone [cytosol] + Pi [cytosol] Closed in the default model.

3657. Transport of Vitamin K into Lymph (MAR07659)
   phylloquinone [cytosol] => phylloquinone [extracellular]
   Evidence: PMID 18841274 Closed in the default model.

3658. MAR08929
   D-proline [extracellular] + H+ [extracellular] => D-proline [cytosol] + H+ [cytosol]
   Genes: SLC36A1 Closed in the default model.

3659. D-Proline Transport, Extracellular (MAR08988)
   D-proline [cytosol] => D-proline [extracellular] Closed in the default model.

3660. MAR08932
   HCO3- [cytosol] + prostaglandin D2 [extracellular] => HCO3- [extracellular] + prostaglandin D2 [cytosol]
   Genes: SLCO2A1 Closed in the default model.

3661. MAR09178
   etiocholanolone [cytosol] <=> etiocholanolone [extracellular]

3662. MAR09180
   D-ornithine [cytosol] => D-ornithine [extracellular] Closed in the default model.

3663. Transport of Ornithine, Extracellular Space (MAR11844)
   D-ornithine [cytosol] + H+ [extracellular] <=> D-ornithine [extracellular] + H+ [cytosol]
   Evidence: PMID 12807890

3664. MAR09195
   creatinine [cytosol] <=> creatinine [extracellular]
   Genes: SLC22A2

3665. MAR09619
   creatinine [extracellular] + H+ [extracellular] => creatinine [cytosol] + H+ [cytosol]
   Genes: SLC47A1 or SLC47A2 Closed in the default model.

3666. MAR09649
   coproporphyrin I [cytosol] <=> coproporphyrin I [extracellular]

3667. Transport by OATP1B Carriers into Extracellular Space (MAR11797)
   coproporphyrin I [extracellular] + HCO3- [cytosol] => coproporphyrin I [cytosol] + HCO3- [extracellular]
   Genes: SLCO1B3 or SLCO1B1
   Evidence: PMID 26383540 Closed in the default model.

3668. Transport by Atb Binding Cassette Transporter ABCc2 into Extracellular Space (MAR11776), EC 3.6.3.44
   ATP [cytosol] + coproporphyrin I [cytosol] + H2O [cytosol] => ADP [cytosol] + coproporphyrin I [extracellular] + H+ [cytosol] + Pi [cytosol]
   Genes: ABCC2
   Evidence: PMID 19656454 Closed in the default model.

3669. MAR09650
   coproporphyrin III [cytosol] <=> coproporphyrin III [extracellular]

3670. Transport by OATP1B Carriers into Extracellular Space (MAR11798), EC 3.6.3.44
   coproporphyrin III [extracellular] + HCO3- [cytosol] => coproporphyrin III [cytosol] + HCO3- [extracellular]
   Genes: SLCO1B3 or SLCO1B1 or SLCO2B1
   Evidence: PMID 26383540 Closed in the default model.

3671. Transport by Atb Binding Cassette Transporter ABCc2 into Extracellular Space (MAR11799)
   ATP [cytosol] + coproporphyrin III [cytosol] + H2O [cytosol] => ADP [cytosol] + coproporphyrin III [extracellular] + H+ [cytosol] + Pi [cytosol]
   Genes: ABCC2 or ABCB6
   Evidence: PMID 19656454, 25573285 Closed in the default model.

3672. MAR02116
   vitamin D3 [cytosol] + H+ [inner mitochondria] => H+ [mitochondria] + vitamin D3 [mitochondria]
   Genes: FOSL1 Closed in the default model.

3673. Vitamin D3 Transport from Mitochondria (MAR01822)
   vitamin D3 [mitochondria] => vitamin D3 [cytosol] Closed in the default model.

3674. Vitamin D3 Transport in Mitochondria (MAR01823)
   vitamin D3 [cytosol] => vitamin D3 [mitochondria] Closed in the default model.

3675. MAR02127
   calcitriol [cytosol] <=> calcitriol [mitochondria]

3676. MAR02141, EC 1.14.13.126
   calcitriol + H+ + NADPH + O2 => calcitetrol + H2O + NADP+  (mitochondria)
   Genes: CYP24A1

3677. MAR04743
   5-aminolevulinate [cytosol] => 5-aminolevulinate [mitochondria] Closed in the default model.

3678. MAR06332
   ATP [mitochondria] + dADP [cytosol] => ATP [cytosol] + dADP [mitochondria]
   Genes: SLC25A19
   Evidence: PMID 14598172

3679. MAR07804
   dADP [mitochondria] + dCDP [cytosol] <=> dADP [cytosol] + dCDP [mitochondria]
   Genes: SLC25A19

3680. MAR06335
   ADP [mitochondria] + dADP [cytosol] => ADP [cytosol] + dADP [mitochondria]
   Genes: SLC25A19
   Evidence: PMID 14598172

3681. MAR07806
   dADP [mitochondria] + dGDP [cytosol] <=> dADP [cytosol] + dGDP [mitochondria]
   Genes: SLC25A19

3682. MAR07812
   dADP [cytosol] + dUDP [mitochondria] <=> dADP [mitochondria] + dUDP [cytosol]
   Genes: SLC25A19

3683. MAR07820
   dADP [cytosol] + dTDP [mitochondria] <=> dADP [mitochondria] + dTDP [cytosol]
   Genes: SLC25A19

3684. MAR07831
   dADP [mitochondria] + dUTP [cytosol] => dADP [cytosol] + dUTP [mitochondria]
   Genes: SLC25A19

3685. MAR07838
   dADP [mitochondria] + dTTP [cytosol] => dADP [cytosol] + dTTP [mitochondria]
   Genes: SLC25A19

3686. MAR07844
   dADP [mitochondria] + dCTP [cytosol] => dADP [cytosol] + dCTP [mitochondria]
   Genes: SLC25A19

3687. MAR07847
   dADP [mitochondria] + dGTP [cytosol] => dADP [cytosol] + dGTP [mitochondria]
   Genes: SLC25A19

3688. MAR07854
   dADP [mitochondria] + dATP [cytosol] => dADP [cytosol] + dATP [mitochondria]
   Genes: SLC25A19

3689. MAR07808
   dTDP [cytosol] + dUDP [mitochondria] <=> dTDP [mitochondria] + dUDP [cytosol]
   Genes: SLC25A19

3690. MAR07818
   dGDP [cytosol] + dTDP [mitochondria] <=> dGDP [mitochondria] + dTDP [cytosol]
   Genes: SLC25A19

3691. MAR07810
   dGDP [cytosol] + dUDP [mitochondria] <=> dGDP [mitochondria] + dUDP [cytosol]
   Genes: SLC25A19

3692. MAR07824
   dCDP [mitochondria] + dGDP [cytosol] <=> dCDP [cytosol] + dGDP [mitochondria]
   Genes: SLC25A19

3693. MAR07814
   dCDP [cytosol] + dUDP [mitochondria] <=> dCDP [mitochondria] + dUDP [cytosol]
   Genes: SLC25A19

3694. MAR07822
   dCDP [cytosol] + dTDP [mitochondria] <=> dCDP [mitochondria] + dTDP [cytosol]
   Genes: SLC25A19

3695. MAR07830
   dATP [cytosol] + dCDP [mitochondria] => dATP [mitochondria] + dCDP [cytosol]
   Genes: SLC25A19

3696. MAR07825
   ADP [mitochondria] + dCDP [cytosol] => ADP [cytosol] + dCDP [mitochondria]
   Genes: SLC25A19

3697. MAR07832
   dCDP [mitochondria] + dUTP [cytosol] => dCDP [cytosol] + dUTP [mitochondria]
   Genes: SLC25A19

3698. MAR07826
   ATP [mitochondria] + dCDP [cytosol] => ATP [cytosol] + dCDP [mitochondria]
   Genes: SLC25A19

3699. MAR07840
   dCDP [mitochondria] + dTTP [cytosol] => dCDP [cytosol] + dTTP [mitochondria]
   Genes: SLC25A19

3700. MAR07841
   dCDP [mitochondria] + dCTP [cytosol] => dCDP [cytosol] + dCTP [mitochondria]
   Genes: SLC25A19

3701. MAR07852
   dCDP [mitochondria] + dGTP [cytosol] => dCDP [cytosol] + dGTP [mitochondria]
   Genes: SLC25A19

3702. MAR07815
   ATP [mitochondria] + dTDP [cytosol] => ATP [cytosol] + dTDP [mitochondria]
   Genes: SLC25A19

3703. MAR07827
   dTDP [mitochondria] + dUTP [cytosol] => dTDP [cytosol] + dUTP [mitochondria]
   Genes: SLC25A19

3704. MAR07816
   ADP [mitochondria] + dTDP [cytosol] => ADP [cytosol] + dTDP [mitochondria]
   Genes: SLC25A19

3705. MAR07836
   dTDP [mitochondria] + dTTP [cytosol] => dTDP [cytosol] + dTTP [mitochondria]
   Genes: SLC25A19

3706. MAR07856
   dTDP [cytosol] => dTDP [nucleus] Closed in the default model.

3707. MAR07848
   dATP [cytosol] + dTDP [mitochondria] => dATP [mitochondria] + dTDP [cytosol]
   Genes: SLC25A19

3708. MAR07850
   dGTP [cytosol] + dTDP [mitochondria] => dGTP [mitochondria] + dTDP [cytosol]
   Genes: SLC25A19

3709. MAR06334
   ATP [mitochondria] + dUDP [cytosol] => ATP [cytosol] + dUDP [mitochondria]
   Genes: SLC25A19
   Evidence: PMID 14598172

3710. MAR07828
   dUDP [mitochondria] + dUTP [cytosol] => dUDP [cytosol] + dUTP [mitochondria]
   Genes: SLC25A19

3711. MAR06337
   ADP [mitochondria] + dUDP [cytosol] => ADP [cytosol] + dUDP [mitochondria]
   Genes: SLC25A19
   Evidence: PMID 14598172

3712. MAR07835
   dTTP [cytosol] + dUDP [mitochondria] => dTTP [mitochondria] + dUDP [cytosol]
   Genes: SLC25A19

3713. MAR07858
   dUDP [cytosol] => dUDP [nucleus] Closed in the default model.

3714. MAR07839
   dATP [cytosol] + dUDP [mitochondria] => dATP [mitochondria] + dUDP [cytosol]
   Genes: SLC25A19

3715. MAR07842
   dCTP [cytosol] + dUDP [mitochondria] => dCTP [mitochondria] + dUDP [cytosol]
   Genes: SLC25A19

3716. MAR07849
   dGTP [cytosol] + dUDP [mitochondria] => dGTP [mitochondria] + dUDP [cytosol]
   Genes: SLC25A19

3717. MAR07829
   dGDP [mitochondria] + dUTP [cytosol] => dGDP [cytosol] + dUTP [mitochondria]
   Genes: SLC25A19

3718. MAR06333
   ATP [mitochondria] + dGDP [cytosol] => ATP [cytosol] + dGDP [mitochondria]
   Genes: SLC25A19
   Evidence: PMID 14598172

3719. MAR07837
   dGDP [mitochondria] + dTTP [cytosol] => dGDP [cytosol] + dTTP [mitochondria]
   Genes: SLC25A19

3720. MAR06336
   ADP [mitochondria] + dGDP [cytosol] => ADP [cytosol] + dGDP [mitochondria]
   Genes: SLC25A19
   Evidence: PMID 14598172

3721. MAR07843
   dCTP [cytosol] + dGDP [mitochondria] => dCTP [mitochondria] + dGDP [cytosol]
   Genes: SLC25A19

3722. MAR07851
   dGDP [mitochondria] + dGTP [cytosol] => dGDP [cytosol] + dGTP [mitochondria]
   Genes: SLC25A19

3723. MAR07853
   dATP [cytosol] + dGDP [mitochondria] => dATP [mitochondria] + dGDP [cytosol]
   Genes: SLC25A19

3724. MAR09179
   D-ornithine [cytosol] <=> D-ornithine [peroxisome]

3725. Transport of Ornithine, Peroxisomal (MAR11843)
   D-ornithine [peroxisome] + H+ [cytosol] => D-ornithine [cytosol] + H+ [peroxisome]
   Evidence: PMID 12807890 Closed in the default model.

3726. MAR05424
   N-acetylneuraminate [cytosol] <=> N-acetylneuraminate [nucleus]

3727. MAR08828
   PI pool [cytosol] <=> PI pool [nucleus]

3728. MAR08894
   GMP [cytosol] => GMP [nucleus] Closed in the default model.

3729. MAR07196
   H+ [cytosol] + N-acetylneuraminate [cytosol] <=> H+ [lysosome] + N-acetylneuraminate [lysosome]
   Genes: SLC17A5

3730. MAR07727
   GMP [cytosol] <=> GMP [lysosome]

3731. MAR07331
   GMP [cytosol] <=> GMP [Golgi apparatus]

3732. MAR07733
   GDP-L-fucose [cytosol] + GMP [Golgi apparatus] <=> GDP-L-fucose [Golgi apparatus] + GMP [cytosol]
   Genes: SLC35C1

3733. MAR01672
   7alpha-hydroxycholest-4-en-3-one [cytosol] <=> 7alpha-hydroxycholest-4-en-3-one [endoplasmic reticulum]
   Evidence: PMID 12543708

3734. Active Transport (MAR02297)
   7alpha-hydroxycholest-4-en-3-one [endoplasmic reticulum] + ATP [endoplasmic reticulum] + H2O [endoplasmic reticulum] => 7alpha-hydroxycholest-4-en-3-one [cytosol] + ADP [endoplasmic reticulum] + H+ [endoplasmic reticulum] + Pi [endoplasmic reticulum]
   Evidence: PMID 12543708 Closed in the default model.

3735. Transport of 7Alpha-Hydroxycholest-4-En-3-One, Active Transport (MAR11383)
   7alpha-hydroxycholest-4-en-3-one [cytosol] + ATP [cytosol] + H2O [cytosol] => ADP [cytosol] + H+ [cytosol] + Pi [cytosol] + 7alpha-hydroxycholest-4-en-3-one [extracellular]
   Genes: ABCB11 or ABCC3 or ABCC11
   Evidence: PMID 19498215 Closed in the default model.

3736. Transport of 7Alpha-Hydroxycholest-4-En-3-One, Sodium Symport (MAR11384)
   7alpha-hydroxycholest-4-en-3-one [cytosol] + Na+ [cytosol] => Na+ [extracellular] + 7alpha-hydroxycholest-4-en-3-one [extracellular]
   Genes: SLC10A1
   Evidence: PMID 19498215 Closed in the default model.

3737. MAR05203
   apoB100 [cytosol] => apoB100 [endoplasmic reticulum]
   Evidence: PMID 12006608 Closed in the default model.

3738. MAR05211
   apoE [cytosol] => apoE [endoplasmic reticulum]
   Evidence: PMID 12006608 Closed in the default model.

3739. MAR09177
   etiocholanolone [cytosol] <=> etiocholanolone [endoplasmic reticulum]

3740. Transport of 3Alpha-Hydroxy-5Beta-Androstan-17-One, Endoplasmatic Reticulum (MAR11853)
   ATP [cytosol] + etiocholanolone [endoplasmic reticulum] + H2O [cytosol] => ADP [cytosol] + etiocholanolone [cytosol] + H+ [cytosol] + Pi [cytosol]
   Evidence: PMID 15290871 Closed in the default model.

3741. Transport of 3Alpha-Hydroxy-5Beta-Androstan-17-One, Extracellular (MAR11759)
   ATP [cytosol] + etiocholanolone [cytosol] + H2O [cytosol] => ADP [cytosol] + etiocholanolone [extracellular] + H+ [cytosol] + Pi [cytosol]
   Genes: ABCB1
   Evidence: PMID 15290871 Closed in the default model.

3742. Transport of Pristanoyl Coenzyme A, Peroxisomal (MAR01647)
   Pristanoyl Coenzyme A [peroxisome] => Pristanoyl Coenzyme A [cytosol] Closed in the default model.

3743. Transport of Pristanoylcoa from Cytosol to Peroxisomes. (MAR06775)
   ATP [cytosol] + H2O [cytosol] + Pristanoyl Coenzyme A [cytosol] => ADP [cytosol] + H+ [cytosol] + Pi [cytosol] + Pristanoyl Coenzyme A [peroxisome]
   Genes: ABCD3
   Evidence: PMID 11356164

3744. Phosphatidylserine Flippase (MAR01661)
   ATP [cytosol] + H2O [cytosol] + PS-LD pool [extracellular] => ADP [cytosol] + H+ [cytosol] + Pi [cytosol] + PS-LD pool [cytosol]
   Genes: ATP8A1 or ATP10A
   Evidence: PMID 10198212, 10856717, 11353404

3745. Phosphatidylserine Flippase (MAR01664)
   ATP [cytosol] + H2O [cytosol] + PS-LD pool [cytosol] => ADP [cytosol] + H+ [cytosol] + Pi [cytosol] + PS-LD pool [mitochondria]
   Genes: ATP8A1 or ATP10A
   Evidence: PMID 10198212, 10856717, 11353404

3746. Transport of Phosphatidylserine (MAR01669), EC 2.7.8.8
   PS-LD pool [extracellular] <=> PS-LD pool [cytosol]

3747. Phosphatidylserine Transport by ABCa1 (MAR09901)
   ATP [cytosol] + H2O [cytosol] + PS-LD pool [cytosol] => ADP [cytosol] + H+ [cytosol] + Pi [cytosol] + PS-LD pool [extracellular]
   Genes: ABCA1 Closed in the default model.

3748. Cholesterol Ester Transporter (MAR01827)
   cholesterol-ester pool [extracellular] <=> cholesterol-ester pool [cytosol]
   Evidence: PMID 12840657

3749. Transport of Cholesterol Ester (MAR07742)
   cholesterol-ester pool [cytosol] => cholesterol-ester pool [extracellular] Closed in the default model.

3750. Free Diffusion (MAR02225)
   HCO3- [cytosol] <=> HCO3- [mitochondria]
   Evidence: PMID 911815

3751. Release of B12 by SIMPle Diffusion (MAR06873)
   cobamide-coenzyme [cytosol] => cobamide-coenzyme [extracellular] Closed in the default model.

3752. Transport of Adenosylcobalamin into the Intestine (MAR06884)
   cobamide-coenzyme [extracellular] => cobamide-coenzyme [cytosol]
   Genes: CUBN and CBLIF and AMN
   Evidence: PMID 19832808 Closed in the default model.

3753. Transport of Glycylproline by the Apical Pept1 Amino Acid Transporters (MAR06913)
   H+ [extracellular] + Glycylproline [extracellular] => H+ [cytosol] + Glycylproline [cytosol]
   Genes: SLC15A1
   Evidence: PMID 7858848, 14965252, 14977407, 10330047 Closed in the default model.

3754. Transport of Glycylproline (MAR10486)
   Glycylproline [cytosol] <=> Glycylproline [extracellular]
   Evidence: PMID 24870542

3755. Transport of Leucylleucine by the Apical Pept1 Amino Acid Transporters (MAR07150)
   H+ [extracellular] + Leucylleucine [extracellular] => H+ [cytosol] + Leucylleucine [cytosol]
   Genes: SLC15A1
   Evidence: PMID 7858848, 14965252, 14977407, 10330047 Closed in the default model.

3756. Transport of Leucylleucine, Reversible (MAR10485)
   Leucylleucine [cytosol] <=> Leucylleucine [extracellular]
   Evidence: PMID 24870542

3757. Transport of Prolylglycine by the Apical Pept1 Amino Acid Transporters (MAR07192)
   H+ [extracellular] + L-Prolinylglycine [extracellular] => H+ [cytosol] + L-Prolinylglycine [cytosol]
   Genes: SLC15A1
   Evidence: PMID 7858848, 14965252, 14977407, 10330047 Closed in the default model.

3758. Transport of Prolylglycine (MAR10487)
   L-Prolinylglycine [cytosol] <=> L-Prolinylglycine [extracellular]
   Evidence: PMID 24870542

3759. Vitamin Transport by ABCa4 (MAR09903)
   ATP [cytosol] + H2O [cytosol] + retinal [extracellular] => ADP [cytosol] + H+ [cytosol] + Pi [cytosol] + retinal [cytosol]
   Genes: ABCA4 Closed in the default model.

3760. Transport of Retinal (MAR10483)
   retinal [cytosol] <=> retinal [extracellular]
   Evidence: PMID 24870542

3761. Transport of O-Propanoylcarnitine (MAR09913)
   Na+ [cytosol] + O-propanoylcarnitine [cytosol] => Na+ [extracellular] + O-propanoylcarnitine [extracellular]
   Genes: SLC22A5

3762. Transport of O-Propanoylcarnitine (MAR11275)
   O-propanoylcarnitine [extracellular] => O-propanoylcarnitine [cytosol] Closed in the default model.

3763. Transport of O-Propanoylcarnitine, Sodium Symport (MAR10367)
   O-propanoylcarnitine [cytosol] => O-propanoylcarnitine [extracellular] Closed in the default model.

3764. Transport of 6Z,9Z-Octadecadienoylcarnitine (MAR09914)
   (6Z,9Z)-octadecadienoylcarnitine [cytosol] + Na+ [cytosol] => Na+ [extracellular] + (6Z,9Z)-octadecadienoylcarnitine [extracellular]
   Genes: SLC22A5 Closed in the default model.

3765. Transport of 6Z,9Z-Octadecadienoylcarnitine (MAR11272)
   (6Z,9Z)-octadecadienoylcarnitine [extracellular] <=> (6Z,9Z)-octadecadienoylcarnitine [cytosol]

3766. Transport of L-Oleoylcarnitine (MAR09915)
   Na+ [cytosol] + octadecenoylcarnitine(5) [cytosol] => Na+ [extracellular] + octadecenoylcarnitine(5) [extracellular]
   Genes: SLC22A5 Closed in the default model.

3767. Transport of L-Oleoylcarnitine (MAR11274)
   octadecenoylcarnitine(5) [extracellular] <=> octadecenoylcarnitine(5) [cytosol]

3768. Transport of O-Octadecanoyl-R-Carnitine (MAR09916)
   Na+ [cytosol] + stearoylcarnitine [cytosol] => Na+ [extracellular] + stearoylcarnitine [extracellular]
   Genes: SLC22A5 Closed in the default model.

3769. Transport of O-Octadecanoyl-R-Carnitine (MAR11277)
   stearoylcarnitine [extracellular] <=> stearoylcarnitine [cytosol]

3770. Transport of Palmitoleoyl-Carnitine (MAR09918)
   Na+ [cytosol] + palmitoleoyl-carnitine [cytosol] => Na+ [extracellular] + palmitoleoyl-carnitine [extracellular]
   Genes: SLC22A5 Closed in the default model.

3771. Transport of Palmitoleoyl-Carnitine (MAR11270)
   palmitoleoyl-carnitine [extracellular] <=> palmitoleoyl-carnitine [cytosol]

3772. Transport of Elaidic Carnitine, Sodium Symport (MAR09957), EC 3.1.1.4
   (9E)-octadecenoylcarnitine [cytosol] + Na+ [cytosol] <=> Na+ [extracellular] + (9E)-octadecenoylcarnitine [extracellular]

3773. Transport of Elaidic Carnitine (MAR11269)
   (9E)-octadecenoylcarnitine [extracellular] => (9E)-octadecenoylcarnitine [cytosol] Closed in the default model.

3774. Transport of Elaidic Carnitine by Diffusion (MAR10178)
   (9E)-octadecenoylcarnitine [cytosol] => (9E)-octadecenoylcarnitine [extracellular] Closed in the default model.

3775. Transport of Tetradecanoyl Carnitine, Sodium Symport (MAR09961), EC 3.1.1.4
   Na+ [cytosol] + tetradecenoylcarnitine(5) [cytosol] <=> Na+ [extracellular] + tetradecenoylcarnitine(5) [extracellular]

3776. Transport of Tetradecanoyl Carnitine (MAR11280)
   tetradecenoylcarnitine(5) [extracellular] => tetradecenoylcarnitine(5) [cytosol] Closed in the default model.

3777. Transport of 12-Hydroperoxyeicosa-5, 8, 10, 14-Tetraenoate, by FATP (MAR09962), EC 3.1.1.4
   12(S)-HPETE [cytosol] + ATP [cytosol] + H2O [cytosol] => 12(S)-HPETE [extracellular] + ADP [cytosol] + H+ [cytosol] + Pi [cytosol]
   Evidence: PMID 9831619, 5555776, 23104810 Closed in the default model.

3778. Transport of 12-Hydroperoxyeicosa-5, 8, 10, 14-Tetraenoate, by Diffusion (MAR11569)
   12(S)-HPETE [extracellular] => 12(S)-HPETE [cytosol]
   Evidence: PMID 17494091, 17164132, 8593700

3779. Transport of 15(S)-HPETE, Active Transport (MAR09963), EC 3.1.1.4
   15(S)-HPETE [cytosol] + ATP [cytosol] + H2O [cytosol] => ADP [cytosol] + H+ [cytosol] + Pi [cytosol] + 15(S)-HPETE [extracellular]
   Evidence: PMID 23104810 Closed in the default model.

3780. Transport of 15(S)-HPETE, Diffusion (MAR11570)
   15(S)-HPETE [extracellular] => 15(S)-HPETE [cytosol]
   Evidence: PMID 17494091, 17164132, 8593700

3781. Transport of 5-Amino-4-Oxopentanoate, Proton Symport (MAR09985), EC 3.1.1.4
   5-aminolevulinate [cytosol] + 2 H+ [cytosol] <=> 2 H+ [extracellular] + 5-aminolevulinate [extracellular]
   Evidence: PMID 11752223

3782. 5-Aminolevulinate Transport in via Proton Symport (MAR11307)
   H+ [extracellular] + 5-aminolevulinate [extracellular] => 5-aminolevulinate [cytosol] + H+ [cytosol]
   Evidence: PMID 21749716 Closed in the default model.

3783. Transport of 11, 12-EET, FATP (MAR10146)
   11,12-EET [cytosol] + ATP [cytosol] + H2O [cytosol] => ADP [cytosol] + H+ [cytosol] + Pi [cytosol] + 11,12-EET [extracellular]
   Evidence: PMID 23104810 Closed in the default model.

3784. Transport of 11, 12-EET, Diffusion (MAR11574)
   11,12-EET [extracellular] => 11,12-EET [cytosol]
   Evidence: PMID 17494091, 17164132, 8593700

3785. Transport of 14, 15-EET, Active Transport (MAR10147)
   14,15-EET [cytosol] + ATP [cytosol] + H2O [cytosol] => ADP [cytosol] + H+ [cytosol] + Pi [cytosol] + 14,15-EET [extracellular]
   Evidence: PMID 9831619, 5555776, 23104810 Closed in the default model.

3786. Transport of 14, 15-EET, Diffusion (MAR11575)
   14,15-EET [extracellular] => 14,15-EET [cytosol]
   Evidence: PMID 17494091, 17164132, 8593700

3787. Transport of 12S-HHT, FATP (MAR10154)
   12(S)-HHT [cytosol] + ATP [cytosol] + H2O [cytosol] => ADP [cytosol] + H+ [cytosol] + Pi [cytosol] + 12(S)-HHT [extracellular]
   Evidence: PMID 24653705, 9831619, 5555776, 23104810

3788. Transport of 12S-HHT by Diffusion (MAR11576)
   12(S)-HHT [extracellular] => 12(S)-HHT [cytosol]
   Evidence: PMID 17494091, 17164132, 8593700 Closed in the default model.

3789. Transport of 15-Hydroxy- (8Z, 11Z, 13E)-Eicosatrienoate, Active Transport (MAR10165)
   15(S)-HETrE [cytosol] + ATP [cytosol] + H2O [cytosol] => ADP [cytosol] + H+ [cytosol] + Pi [cytosol] + 15(S)-HETrE [extracellular]
   Evidence: PMID 24653705, 9831619, 5555776, 23104810 Closed in the default model.

3790. Transport of 15-Hydroxy- (8Z, 11Z, 13E)-Eicosatrienoate, Active (MAR11578)
   ATP [cytosol] + H2O [cytosol] + 15(S)-HETrE [extracellular] => 15(S)-HETrE [cytosol] + ADP [cytosol] + H+ [cytosol] + Pi [cytosol]
   Genes: SLC27A5 or SLC27A6 or SLC27A1 or SLC27A2 or SLC27A3 or SLC27A4
   Evidence: PMID 16868315, 17901542, 16357361, 17495600

3791. Transport of 15(S)-HEPE, Active Transport (MAR10171)
   15(S)-HEPE [cytosol] + ATP [cytosol] + H2O [cytosol] => ADP [cytosol] + H+ [cytosol] + Pi [cytosol] + 15(S)-HEPE [extracellular]
   Evidence: PMID 24653705, 9831619, 5555776, 23104810 Closed in the default model.

3792. Transport of 15(S)-HEPE, Diffusion (MAR11579)
   15(S)-HEPE [extracellular] => 15(S)-HEPE [cytosol]
   Evidence: PMID 17494091, 17164132, 8593700

3793. Transport of 14, 15-DIHETE, Active Transport (MAR10173)
   14,15-DiHETE [cytosol] + ATP [cytosol] + H2O [cytosol] => ADP [cytosol] + H+ [cytosol] + Pi [cytosol] + 14,15-DiHETE [extracellular]
   Evidence: PMID 24653705, 9831619, 5555776, 23104810

3794. Transport of 14, 15-DIHETE, Diffusion (MAR11580)
   14,15-DiHETE [extracellular] => 14,15-DiHETE [cytosol]
   Evidence: PMID 17494091, 17164132, 8593700 Closed in the default model.

3795. Malonate Transport, Antiport with Chloride (MAR10361)
   chloride [extracellular] + malonate [cytosol] => chloride [cytosol] + malonate [extracellular]
   Evidence: PMID 3627105 Closed in the default model.

3796. Secretion of P-Cresol Sulfate (MAR10466)
   P-Cresol Sulfate [cytosol] => P-Cresol Sulfate [extracellular]
   Evidence: PMID 21343587

3797. Uptake of P-Cresol Sulfate (MAR10467)
   P-Cresol Sulfate [extracellular] => P-Cresol Sulfate [cytosol]
   Evidence: PMID 21343587 Closed in the default model.

3798. 3-Hydroxycinnamic Acid Uptake (MAR10468)
   3-Hydroxycinnamic Acid [extracellular] => 3-Hydroxycinnamic Acid [cytosol]
   Evidence: PMID 12904817 Closed in the default model.

3799. 3-Hydroxycinanmic Acid Secretion (MAR10469)
   3-Hydroxycinnamic Acid [cytosol] => 3-Hydroxycinnamic Acid [extracellular]
   Evidence: PMID 12904817 Closed in the default model.

3800. 3-Hydroxyphenylpropionic Acid Uptake (MAR10470)
   3-Hydroxyphenylpropionic Acid (3-Hppa) [extracellular] => 3-Hydroxyphenylpropionic Acid (3-Hppa) [cytosol]
   Evidence: PMID 12904817, 12663291 Closed in the default model.

3801. 3-Hydroxyphenylpropionic Acid Secretion (MAR10471)
   3-Hydroxyphenylpropionic Acid (3-Hppa) [cytosol] => 3-Hydroxyphenylpropionic Acid (3-Hppa) [extracellular]
   Evidence: PMID 12904817, 12663291 Closed in the default model.

3802. Transport of L-Normetanephrine (MAR10479)
   normetanephrine [extracellular] => normetanephrine [cytosol]
   Evidence: PMID 24870542 Closed in the default model.

3803. L-Normetanephrine Seceretion via Secretory Vesicle (ATP Driven) (MAR11314)
   2 ATP [cytosol] + 2 H2O [cytosol] + 3 normetanephrine [cytosol] => 2 ADP [cytosol] + 2 H+ [cytosol] + 2 Pi [cytosol] + 3 normetanephrine [extracellular]
   Evidence: PMID 21749716

3804. N-Acetylneuraminate Proton Symport (MAR11308), EC 3.1.4.12
   H+ [extracellular] + N-acetylneuraminate [extracellular] => H+ [cytosol] + N-acetylneuraminate [cytosol]
   Evidence: PMID 21749716 Closed in the default model.

3805. N-Acetylneuraminate Export (MAR11323)
   N-acetylneuraminate [cytosol] => N-acetylneuraminate [extracellular]
   Evidence: PMID 25901891